Yersinia_pestis_Pestoides_F_SEED_model (yw595/SEED): Reactions with no subsystem (part 1 of 5)
Organism: Yersinia pestis Pestoides F
763 reactions and 459 genes.

1. L-asparate transport via proton symport (3 H) (rxn10155)
   L-Aspartate [extracellular] + 3 H+ [extracellular] <-> L-Aspartate [cytosol] + 3 H+ [cytosol]
   Genes: peg.3556

2. Aspartate-H+ symport (rxn05217)
   L-Aspartate [extracellular] + H+ [extracellular] <-> L-Aspartate [cytosol] + H+ [cytosol]
   Genes: peg.3643

3. aminopeptidase (rxn12637), EC 3.4.13.18
   H2O + gly-asp-L <-> Glycine + L-Aspartate  (cytosol)
   Genes: (peg.1734) or (peg.2254) or (peg.2294) or (peg.2831) or (peg.2985 and peg.2986) or (peg.3199)

4. Gly-Phe aminopeptidase (rxn12846), EC 3.4.11.2
   H2O + Gly-Phe <-> Glycine + L-Phenylalanine  (cytosol)
   Genes: (peg.1734) or (peg.2254) or (peg.2294) or (peg.2831) or (peg.2985 and peg.2986) or (peg.3199)

5. Gly-Cys aminopeptidase (rxn12844), EC 3.4.11.2
   H2O + Gly-Cys <-> Glycine + L-Cysteine  (cytosol)
   Genes: (peg.1734) or (peg.2254) or (peg.2294) or (peg.2831) or (peg.2985 and peg.2986) or (peg.3199)

6. aminopeptidase (rxn12634)
   H2O + gly-glu-L <-> L-Glutamate + Glycine  (cytosol)
   Genes: (peg.1734) or (peg.2254) or (peg.2294) or (peg.2831) or (peg.2985 and peg.2986) or (peg.3199)

7. GLUt4i (rxn05298)
   L-Glutamate [extracellular] + Na+_Na [extracellular] <-> L-Glutamate [cytosol] + Na+_Na [cytosol]
   Genes: peg.3788

8. 4-Aminobutanoate:2-oxoglutarate aminotransferase (rxn01204), EC 2.6.1.19
   2-Oxoglutarate + GABA <-> L-Glutamate + 4-Oxobutanoate  (cytosol)
   Genes: peg.2217

9. glutathione hydralase (periplasmic) (rxn00350), EC 2.3.2.2
   H2O + GSH <-> L-Glutamate + Cys-Gly  (cytosol)
   Genes: peg.2807 and peg.2808

10. (5-Glutamyl)-peptide:amino-acid 5-glutamyltransferase (rxn02791), EC 2.3.2.2
   L-Glutamate + L-3-Cyanoalanine <-> H2O + gamma-Glutamyl-beta-cyanoalanine  (cytosol)
   Genes: peg.2807 and peg.2808

11. aminopeptidase (rxn12640)
   H2O + ala-L-glu-L <-> L-Glutamate + L-Alanine  (cytosol)
   Genes: (peg.1734) or (peg.2254) or (peg.2294) or (peg.2831) or (peg.2985 and peg.2986) or (peg.3199)

12. GLUt2 (rxn05297)
   L-Glutamate [extracellular] + H+ [extracellular] <-> L-Glutamate [cytosol] + H+ [cytosol]
   Genes: peg.3643

13. (5-Glutamyl)-peptide:amino-acid 5-glutamyltransferase (rxn02792), EC 2.3.2.2
   L-Glutamate + H+ + L-3-Cyanoalanine -> H2O + CO2 + gamma-Glutamyl-3-aminopropiononitrile  (cytosol)
   Genes: peg.2807 and peg.2808

14. 4-Hydroxy-L-glutamate:2-oxoglutarate aminotransferase (rxn02339), EC 2.6.1.23
   2-Oxoglutarate + 4-Hydroxy-L-glutamate <-> L-Glutamate + 4-Hydroxy-2-oxoglutarate  (cytosol)
   Genes: (peg.2298) or (peg.2856) or (peg.575)

15. 10-Formyltetrahydrofolate:L-glutamate ligase (ADP-forming) (rxn01210), EC 6.3.2.12
   ATP + L-Glutamate + 10-Formyltetrahydrofolate -> ADP + Phosphate + H+ + 10-Formyl-THF-L-glutamate  (cytosol)
   Genes: peg.2027

16. Biomass (bio00231)
   34.7965 H2O + 40.1701 ATP + 0.00556904 NAD + 0.00556904 NADP + 0.00556904 CoA + 0.00556904 FAD + 0.00556904 Pyridoxal phosphate + 0.00556904 S-Adenosyl-L-methionine + 0.256013 L-Glutamate + 0.00556904 Mn2+ + 0.595803 Glycine + 0.00556904 Zn2+ + 0.500058 L-Alanine + 0.209101 GTP + 0.333546 L-Lysine + 0.234679 L-Aspartate + 0.00556904 Sulfate + 0.288275 L-Arginine + 0.129877 CTP + 0.256013 L-Glutamine + 0.209702 L-Serine + 0.00556904 Cu2+ + 0.149341 L-Methionine + 0.140267 UTP + 0.00556904 Ca2+ + 0.0551573 L-Tryptophan + 0.180562 L-Phenylalanine + 0.134251 L-Tyrosine + 0.0889802 L-Cysteine + 0.00556904 Cl- + 0.438657 L-Leucine + 0.0122807 dATP + 0.0926226 L-Histidine + 0.215426 L-Proline + 0.234679 L-Asparagine + 0.00556904 Co2+ + 0.411598 L-Valine + 0.246647 L-Threonine + 0.00556904 Calomide + 0.00556904 K+ + 0.00556904 Riboflavin + 0.0112135 dGTP + 0.00556904 Mg_Mg + 0.00556904 Spermidine + 0.282551 L-Isoleucine + 0.0112135 dCTP + 0.0122807 TTP + 0.0290879 Bactoprenyl diphosphate + 0.00556904 Fe2+ + 0.00556904 fe3 + 0.00556904 ACP + 0.00556904 2-Demethylmenaquinone 8 + 0.0290879 core oligosaccharide lipid A + 0.00556904 Menaquinone 8 + 0.010648 phosphatidylethanolamine dioctadecanoyl + 0.010648 Phosphatidylglycerol dioctadecanoyl + 0.0290879 Peptidoglycan polymer (n subunits) + 0.010648 Diisoheptadecanoylphosphatidylethanolamine + 0.010648 Dianteisoheptadecanoylphosphatidylethanolamine + 0.010648 Diisoheptadecanoylphosphatidylglycerol + 0.010648 Dianteisoheptadecanoylphosphatidylglycerol + 0.010648 Stearoylcardiolipin (B. subtilis) + 0.010648 Isoheptadecanoylcardiolipin (B. subtilis) + 0.010648 Anteisoheptadecanoylcardiolipin (B. subtilis) + Protein biosynthesis + DNA replication + RNA transcription -> 40 ADP + 39.9944 Phosphate + 0.602394 PPi + 40 H+ + 0.00556904 Dimethylbenzimidazole + 0.00556904 Cobinamide + Biomass + 0.00556904 apo-ACP + 0.0290879 Peptidoglycan polymer (n-1 subunits)  (cytosol)
   Genes: UNIVERSAL

17. Nicotinate-nucleotide:dimethylbenzimidazole (rxn02897), EC 2.4.2.21
   Nicotinate ribonucleotide + Dimethylbenzimidazole <-> H+ + Niacin + alpha-Ribazole 5'-phosphate  (cytosol)
   Genes: INITIALGAPFILLING

18. Nicotinate D-ribonucleoside:orthophosphate ribosyltransferase (rxn01647), EC 2.4.2.1
   Phosphate + Nicotinate D-ribonucleoside <-> Niacin + Ribose 1-phosphate  (cytosol)
   Genes: peg.3143

19. N-Ribosylnicotinamide:orthophosphate ribosyltransferase (rxn01646), EC 2.4.2.1
   Phosphate + N-Ribosylnicotinamide <-> Nicotinamide + Ribose 1-phosphate  (cytosol)
   Genes: peg.3143

20. alpha-ribazole 5-phosphate phosphatase (rxn03150), EC 3.1.3.73
   H2O + alpha-Ribazole 5'-phosphate -> Phosphate + H+ + alpha-Ribazole  (cytosol)
   Genes: INITIALGAPFILLING

21. Adenosylcobalamin 5'-phosphate synthase (rxn03538), EC 2.7.8.26
   alpha-Ribazole + Adenosylcobinamide-GDP <-> GMP + Calomide  (cytosol)
   Genes: INITIALGAPFILLING

22. guanylate kinase (GMP:dATP) (rxn09562), EC 2.7.4.8
   dATP + GMP <-> GDP + dADP  (cytosol)
   Genes: (peg.3222) or (peg.3783)

23. dATP:cytidine 5'-phosphotransferase (rxn01128), EC 2.7.1.48
   dATP + Cytidine <-> CMP + dADP  (cytosol)
   Genes: peg.1529

24. ATP:nucleoside-diphosphate phosphatransferase (rxn00839), EC 2.7.4.6
   ATP + dADP <-> ADP + dATP  (cytosol)
   Genes: peg.2248

25. dATP:uridine 5'-phosphotransferase (rxn01129), EC 2.7.1.48
   dATP + Uridine <-> UMP + dADP  (cytosol)
   Genes: peg.1529

26. dCTP:uridine 5'-phosphotransferase (rxn01674), EC 2.7.1.48
   Uridine + dCTP <-> UMP + dCDP  (cytosol)
   Genes: peg.1529

27. dGTP:uridine 5'-phosphotransferase (rxn01370), EC 2.7.1.48
   dGTP + Uridine <-> UMP + dGDP  (cytosol)
   Genes: peg.1529

28. ITP:uridine 5'-phosphotransferase (rxn00715), EC 2.7.1.48
   ITP + Uridine <-> IDP + UMP  (cytosol)
   Genes: peg.1529

29. ITP:cytidine 5'-phosphotransferase (rxn00707), EC 2.7.1.48
   ITP + Cytidine <-> CMP + IDP  (cytosol)
   Genes: peg.2316

30. UTP:uridine 5'-phosphotransferase (rxn00712), EC 2.7.1.48
   UTP + Uridine <-> UDP + UMP  (cytosol)
   Genes: peg.1529

31. UDPMurAc(oyl-L-Ala-D-gamma-Glu-L-Lys-D-Ala-D-Ala):undecaprenyl- (rxn03904), EC 2.7.8.13
   Undecaprenylphosphate + UDP-N-acetylmuramoyl-L-alanyl-D-glutamyl-6-carboxy-L-lysyl-D-alanyl- D-alanine <-> UMP + Undecaprenyl-diphospho-N-acetylmuramoyl-L-alanyl-D-glutamyl-meso-2-6-diaminopimeloyl-D-alanyl-D-alanine  (cytosol)
   Genes: peg.3047

32. dUTP:uridine 5'-phosphotransferase (rxn01679), EC 2.7.1.48
   Uridine + dUTP <-> UMP + dUDP  (cytosol)
   Genes: peg.1529

33. ATP:nucleoside-phosphate phosphotransferase (rxn00119), EC 2.7.4.4
   ATP + UMP <-> ADP + UDP  (cytosol)
   Genes: peg.1730

34. UDPMurAc(oyl-L-Ala-D-gamma-Glu-L-Lys-D-Ala-D-Ala):undecaprenyl- (rxn03903), EC 2.7.8.13
   Undecaprenylphosphate + UDPMurAc(oyl-L-Ala-D-gamma-Glu-L-Lys-D-Ala-D-Ala) <-> UMP + MurAc(oyl-L-Ala-D-gamma-Glu-L-Lys-D-Ala-D-Ala)-diphospho- undecaprenol  (cytosol)
   Genes: peg.3047

35. dTTP:uridine 5'-phosphotransferase (rxn01516), EC 2.7.1.48
   Uridine + TTP <-> UMP + dTDP  (cytosol)
   Genes: peg.1529

36. ATP:uridine 5'-phosphotransferase (rxn00709), EC 2.7.1.48
   ATP + Uridine <-> ADP + UMP  (cytosol)
   Genes: peg.1529

37. UDP-N-acetylglucosamine:undecaprenylphosphate N-acetylglucosamine -1-phosphate transferase (rxn08040), EC 2.7.8.33
   UDP-N-acetylglucosamine + Undecaprenylphosphate <-> UMP + Undecaprenyl diphospho N-acetyl-glucosamine  (cytosol)
   Genes: peg.3421

38. GTP:uridine 5'-phosphotransferase (rxn00713), EC 2.7.1.48
   GTP + Uridine <-> GDP + UMP  (cytosol)
   Genes: peg.1529

39. NAD kinase (dTTP) (rxn10060), EC 2.7.1.23
   NAD + TTP <-> NADP + dTDP  (cytosol)
   Genes: peg.2591

40. dTTP:cytidine 5'-phosphotransferase (rxn01515), EC 2.7.1.48
   TTP + Cytidine <-> CMP + dTDP  (cytosol)
   Genes: peg.1529

41. rhamnosyltransferase I (LPS core biosynthesis) (rxn09225)
   dTDP-rhamnose + kdo-phospho-heptosyl-phospho-heptosyl-heptosyl-kdo2-lipidA <-> dTDP + inner core oligosaccharide lipid A  (cytosol)
   Genes: INITIALGAPFILLING

42. glucosyltransferase I (LPS core synthesis) (rxn08618), EC 2.4.1.-
   UDP-glucose + inner core oligosaccharide lipid A <-> UDP + glucosyl-inner core oligosaccharide lipid A  (cytosol)
   Genes: INITIALGAPFILLING

43. galactosyltransferase I (LPS core synthesis) (rxn08583), EC 2.4.1.-
   UDP-glucose + glucosyl-inner core oligosaccharide lipid A <-> UDP + galactosyl-glucosyl-inner core oligosaccharide lipid A  (cytosol)
   Genes: INITIALGAPFILLING

44. glucosyltransferase II (LPS core synthesis) (rxn08619), EC 2.4.1.-
   UDP-glucose + galactosyl-glucosyl-inner core oligosaccharide lipid A <-> UDP + glucosyl-galactosyl-glucosyl-inner core oligosaccharide lipid A  (cytosol)
   Genes: INITIALGAPFILLING

45. glucosyltransferase III (LPS core synthesis) (rxn08620), EC 2.4.1.-
   UDP-glucose + glucosyl-galactosyl-glucosyl-inner core oligosaccharide lipid A <-> UDP + glucosyl-glucosyl-galactosyl-glucosyl-inner core oligosaccharide lipid A  (cytosol)
   Genes: INITIALGAPFILLING

46. heptosyltransferase IV (LPS core synthesis) (rxn08713), EC 2.4.1.56
   ADP-L-glycero-D-manno-heptose + glucosyl-glucosyl-galactosyl-glucosyl-inner core oligosaccharide lipid A <-> ADP + core oligosaccharide lipid A  (cytosol)
   Genes: INITIALGAPFILLING

47. UDP-N-acetylglucosamine-N-acetylmuramyl-(pentapeptide)pyrophosphoryl-undecaprenol N-acetylglucosamine transferase (rxn03933), EC 2.4.1.227
   UDP-N-acetylglucosamine + MurAc(oyl-L-Ala-D-gamma-Glu-L-Lys-D-Ala-D-Ala)-diphospho- undecaprenol <-> UDP + Undecaprenyl-diphospho-N-acetylmuramoyl-(N-acetylglucosamine)-L-alanyl-gamma-D-glutamyl-L-lysyl-D-alanyl-D-alanine  (cytosol)
   Genes: peg.3044

48. Undecaprenyl-diphospho-N-acetylmuramoyl-(N-acetylglucosamine)- (rxn03407), EC 6.3.1.2
   ATP + NH3 + Undecaprenyl-diphospho-N-acetylmuramoyl-(N-acetylglucosamine)-L-alanyl-gamma-D-glutamyl-L-lysyl-D-alanyl-D-alanine -> ADP + Phosphate + H+ + Undecaprenyl-diphospho-N-acetylmuramoyl-(N-acetylglucosamine)-L-alanyl-D-isoglutaminyl-L-lysyl-D-alanyl-D-alanine  (cytosol)
   Genes: peg.3799

49. dUTP:cytidine 5'-phosphotransferase (rxn01706), EC 2.7.1.48
   dUTP + Cytidine <-> CMP + dUDP  (cytosol)
   Genes: peg.1529

50. ATP:dTMP phosphotransferase (rxn01517), EC 2.7.4.4
   ATP + dUMP <-> ADP + dUDP  (cytosol)
   Genes: peg.1730

51. UDP-N-acetylglucosamine-N-acetylmuramyl-(pentapeptide)pyrophosphoryl-undecaprenol N-acetylglucosamine transferase (rxn03408), EC 2.4.1.227
   UDP-N-acetylglucosamine + Undecaprenyl-diphospho-N-acetylmuramoyl-L-alanyl-D-glutamyl-meso-2-6-diaminopimeloyl-D-alanyl-D-alanine <-> UDP + Undecaprenyl-diphospho-N-acetylmuramoyl--N-acetylglucosamine-L-ala-D-glu-meso-2-6-diaminopimeloyl-D-ala-D-ala  (cytosol)
   Genes: peg.3044

52. Peptidoglycan subunit synthesis (rxn10199)
   Undecaprenyl-diphospho-N-acetylmuramoyl--N-acetylglucosamine-L-ala-D-glu-meso-2-6-diaminopimeloyl-D-ala-D-ala + Peptidoglycan polymer (n-1 subunits) <-> Bactoprenyl diphosphate + Peptidoglycan polymer (n subunits)  (cytosol)
   Genes: (peg.250) or (peg.2674) or (peg.2931)

53. Undecaprenyl-diphospho-N-acetylmuramoyl-(N-acetylglucosamine)- (rxn03409), EC 6.3.1.2
   ATP + NH3 + Undecaprenyl-diphospho-N-acetylmuramoyl--N-acetylglucosamine-L-ala-D-glu-meso-2-6-diaminopimeloyl-D-ala-D-ala -> ADP + Phosphate + H+ + Undecaprenyl-diphospho-N-acetylmuramoyl-(N-acetylglucosamine)-L-alanyl-D-glutaminyl-meso-2,6-diaminopimeloyl-D-alanyl-D-alanine  (cytosol)
   Genes: peg.3799

54. ATP:nucleoside-diphosphate phosphatransferase (rxn01353), EC 2.7.4.6
   ATP + dGDP <-> ADP + dGTP  (cytosol)
   Genes: peg.2248

55. dGTP:cytidine 5'-phosphotransferase (rxn01510), EC 2.7.1.48
   dGTP + Cytidine <-> CMP + dGDP  (cytosol)
   Genes: peg.1529

56. dCTP:cytidine 5'-phosphotransferase (rxn01705), EC 2.7.1.48
   dCTP + Cytidine <-> CMP + dCDP  (cytosol)
   Genes: peg.1529

57. N-Succinyl-L-2,6-diaminoheptanedioate:2-ocoglytarate (rxn03087), EC 2.6.1.17
   2-Oxoglutarate + N-Succinyl-L-2,6-diaminopimelate <-> L-Glutamate + N-Succinyl-L-2-amino-6-oxopimelate  (cytosol)
   Genes: GAPFILLING

58. dTDP-4-amino-4,6-dideoxy-D-glucose:2-oxoglutarate aminotransferase (rxn01999), EC 2.6.1.33
   2-Oxoglutarate + dTDP-4-amino-4,6-dideoxy-D-glucose <-> L-Glutamate + dTDP-4-oxo-6-deoxy-D-glucose  (cytosol)
   Genes: peg.3414

59. dTDP-4-dehydro-6-deoxy-D-glucose 3,5-epimerase (rxn02000), EC 5.1.3.13
   dTDP-4-oxo-6-deoxy-D-glucose <-> dTDP-4-oxo-L-rhamnose  (cytosol)
   Genes: INITIALGAPFILLING

60. dTDP-6-deoxy-L-mannose:NADP+ 4-oxidoreductase (rxn02003), EC 1.1.1.133
   NADP + dTDP-rhamnose <-> NADPH + H+ + dTDP-4-oxo-L-rhamnose  (cytosol)
   Genes: INITIALGAPFILLING

61. aminopeptidase (rxn12636)
   H2O + H+ + met-L-ala-L <-> L-Alanine + L-Methionine  (cytosol)
   Genes: (peg.1734) or (peg.2254) or (peg.2294) or (peg.2831) or (peg.2985 and peg.2986) or (peg.3199)

62. aminopeptidase (rxn12644)
   H2O + ala-L-Thr-L <-> L-Alanine + L-Threonine  (cytosol)
   Genes: (peg.1734) or (peg.2254) or (peg.2294) or (peg.2831) or (peg.2985 and peg.2986) or (peg.3199)

63. aminopeptidase (rxn12642), EC 3.4.13.18
   H2O + Ala-His <-> L-Alanine + L-Histidine  (cytosol)
   Genes: (peg.1734) or (peg.2254) or (peg.2294) or (peg.2831) or (peg.2985 and peg.2986) or (peg.3199)

64. aminopeptidase (rxn12639), EC 3.4.13.18
   H2O + Ala-Gln <-> L-Alanine + L-Glutamine  (cytosol)
   Genes: (peg.1734) or (peg.2254) or (peg.2294) or (peg.2831) or (peg.2985 and peg.2986) or (peg.3199)

65. UDP-N-acetylmuramate:L-alanine ligase (ADP-forming) (rxn02286), EC 6.3.2.8
   ATP + L-Alanine + UDP-MurNAc -> ADP + Phosphate + H+ + UDP-N-acetylmuramoyl-L-alanine  (cytosol)
   Genes: peg.3043

66. UDP-N-acetylmuramoyl-L-alanine:D-glutamate ligase(ADP-forming) (rxn02008), EC 6.3.2.9
   ATP + D-Glutamate + UDP-N-acetylmuramoyl-L-alanine -> ADP + Phosphate + H+ + UDP-N-acetylmuramoyl-L-alanyl-D-glutamate  (cytosol)
   Genes: peg.3046

67. aminopeptidase (rxn12643), EC 3.4.13.18
   H2O + Ala-Leu <-> L-Alanine + L-Leucine  (cytosol)
   Genes: (peg.1734) or (peg.2254) or (peg.2294) or (peg.2831) or (peg.2985 and peg.2986) or (peg.3199)

68. aminopeptidase (rxn12641), EC 3.4.13.18
   H2O + L-alanylglycine <-> Glycine + L-Alanine  (cytosol)
   Genes: (peg.1734) or (peg.2254) or (peg.2294) or (peg.2831) or (peg.2985 and peg.2986) or (peg.3199)

69. aminopeptidase (rxn12645)
   H2O + gly-asn-L <-> Glycine + L-Asparagine  (cytosol)
   Genes: (peg.1734) or (peg.2254) or (peg.2294) or (peg.2831) or (peg.2985 and peg.2986) or (peg.3199)

70. Gly-Try aminopeptidase (rxn12847), EC 3.4.11.2
   H2O + Gly-Tyr <-> Glycine + L-Tyrosine  (cytosol)
   Genes: (peg.1734) or (peg.2254) or (peg.2294) or (peg.2831) or (peg.2985 and peg.2986) or (peg.3199)

71. glycine transport in/out via proton symport (rxn05582), EC 2.A.3.1.-
   Glycine [extracellular] + H+ [extracellular] <-> Glycine [cytosol] + H+ [cytosol]
   Genes: (peg.1352) or (peg.1945)

72. Gly-Leu aminopeptidase (rxn12845), EC 3.4.11.2
   H2O + Gly-Leu <-> Glycine + L-Leucine  (cytosol)
   Genes: (peg.1734) or (peg.2254) or (peg.2294) or (peg.2831) or (peg.2985 and peg.2986) or (peg.3199)

73. aminopeptidase (rxn12635), EC 3.4.13.18
   H2O + Gly-Met <-> Glycine + L-Methionine  (cytosol)
   Genes: (peg.1734) or (peg.2254) or (peg.2294) or (peg.2831) or (peg.2985 and peg.2986) or (peg.3199)

74. membrane alanyl aminopeptidase (rxn00650), EC 3.4.11.2
   H2O + Cys-Gly <-> Glycine + L-Cysteine  (cytosol)
   Genes: (peg.1734) or (peg.2254) or (peg.2294) or (peg.2831) or (peg.2985 and peg.2986) or (peg.3199)

75. aminopeptidase (rxn12646), EC 3.4.13.18
   H2O + Gly-Gln <-> Glycine + L-Glutamine  (cytosol)
   Genes: (peg.1734) or (peg.2254) or (peg.2294) or (peg.2831) or (peg.2985 and peg.2986) or (peg.3199)

76. Carbon-dioxide:L-glutamine amido-ligase (ADP-forming, (rxn00414), EC 6.3.5.5
   H2O + 2 ATP + L-Glutamine + H2CO3 -> 2 ADP + Phosphate + L-Glutamate + H+ + Carbamoylphosphate  (cytosol)
   Genes: peg.3103 and peg.3104

77. Carbamoyl-phosphate:L-aspartate carbamoyltransferase (rxn01018), EC 2.1.3.2
   L-Aspartate + Carbamoylphosphate -> Phosphate + 2 H+ + N-Carbamoyl-L-aspartate  (cytosol)
   Genes: peg.480 and peg.481

78. (S)-Dihydroorotate amidohydrolase (rxn01465), EC 3.5.2.3
   H2O + S-Dihydroorotate <-> H+ + N-Carbamoyl-L-aspartate  (cytosol)
   Genes: peg.1905

79. L-Cysteine L-homocysteine-lyase (deaminating) (rxn00566), EC 4.4.1.1
   H2O + L-Cysteine -> NH3 + Pyruvate + H2S  (cytosol)
   Genes: (peg.3620) or (peg.633)

80. D-lactate dehydrogenase (rxn08783), EC 1.1.-.-, 1.1.2.4, 1.1.5.-
   D-Lactate + Ubiquinone-8 <-> Pyruvate + Ubiquinol-8  (cytosol)
   Genes: peg.2521

81. L-Lactate dehydrogenase (ubiquinone) (rxn08792), EC 1.1.2.3
   L-Lactate + Ubiquinone-8 <-> Pyruvate + Ubiquinol-8  (cytosol)
   Genes: peg.1485

82. pyruvate oxidase (rxn09167), EC 1.2.2.2, 1.2.5.1
   H2O + Pyruvate + Ubiquinone-8 -> CO2 + Acetate + Ubiquinol-8  (cytosol)
   Genes: peg.2351

83. acetyl-CoA: 4-hydroxybutanoate CoA transferase (rxn03641), EC 2.8.3.-
   Acetyl-CoA + 4-Hydroxybutanoate <-> Acetate + 4-Hydroxybutyryl-CoA  (cytosol)
   Genes: peg.1303

84. Glucose-phosphotransferase (PTS) system (rxn05226)
   D-Glucose [extracellular] + Phosphoenolpyruvate [cytosol] <-> Pyruvate [cytosol] + D-glucose-6-phosphate [cytosol]
   Genes: peg.1887 and peg.2133 and peg.2131 and peg.2132 and peg.3172

85. D-fructose transport via PEP:Pyr PTS (rxn05560)
   Phosphoenolpyruvate [cytosol] + D-Fructose [extracellular] <-> Pyruvate [cytosol] + D-fructose-1-phosphate [cytosol]
   Genes: peg.2406 and peg.2408 and peg.2131 and peg.2132 and peg.3172

86. D-Amino acid dehydrogenase (rxn08291), EC 1.4.99.1
   H2O + FAD + D-Alanine <-> NH3 + Pyruvate + FADH2  (cytosol)
   Genes: peg.1110

87. N-Acetyl-D-glucosamine transport via PEP:Pyr PTS (rxn05485)
   Phosphoenolpyruvate [cytosol] + N-Acetyl-D-glucosamine [extracellular] <-> Pyruvate [cytosol] + N-Acetyl-D-glucosamine 6-phosphate [cytosol]
   Genes: peg.2618 and peg.2131 and peg.2132 and peg.3172

88. trehalose transport via PEP:Pyr PTS (rxn02005), EC 2.7.1.69
   Phosphoenolpyruvate [cytosol] + TRHL [extracellular] <-> Pyruvate [cytosol] + Trehalose 6-phosphate [cytosol]
   Genes: peg.476 and peg.2131 and peg.2132 and peg.3172

89. D-mannose transport via PEP:Pyr PTS (rxn05610)
   Phosphoenolpyruvate [cytosol] + D-Mannose [extracellular] <-> Pyruvate [cytosol] + D-mannose-6-phosphate [cytosol]
   Genes: peg.1449 and peg.1450 and peg.1451 and peg.2131 and peg.2132 and peg.3172

90. mannitol transport via PEP:Pyr PTS (rxn05617)
   Phosphoenolpyruvate [cytosol] + D-Mannitol [extracellular] <-> Pyruvate [cytosol] + D-mannitol-1-phosphate [cytosol]
   Genes: peg.208 and peg.2131 and peg.2132 and peg.3172

91. maltose transport via PEP:Pyr PTS (rxn05607)
   Phosphoenolpyruvate [cytosol] + Maltose [extracellular] <-> Pyruvate [cytosol] + maltose-6-phosphate [cytosol]
   Genes: (peg.366 and peg.2131 and peg.2132 and peg.3172) or (peg.813 and peg.2131 and peg.2132 and peg.3172)

92. Phosphoenolpyruvate:glycerone phosphotransferase (rxn00745), EC 2.7.1.121
   Phosphoenolpyruvate + Glycerone <-> Pyruvate + Glycerone-phosphate  (cytosol)
   Genes: peg.2131 and peg.2132 and peg.3172

93. Galactitol transport via PEP:Pyr PTS (rxn05567)
   Phosphoenolpyruvate [cytosol] + Dulcose [extracellular] <-> Pyruvate [cytosol] + Galactitol 1-phosphate [cytosol]
   Genes: peg.2131 and peg.2132 and peg.3172

94. Fructose transport via PEP:Pyr PTS (f6p generating) (rxn10175)
   Phosphoenolpyruvate [cytosol] + D-Fructose [extracellular] <-> Pyruvate [cytosol] + D-fructose-6-phosphate [cytosol]
   Genes: peg.2131 and peg.2132 and peg.3172

95. D-glucosamine transport via PEP:Pyr PTS (rxn05569)
   Phosphoenolpyruvate [cytosol] + GLUM [extracellular] <-> Pyruvate [cytosol] + D-Glucosamine phosphate [cytosol]
   Genes: peg.2131 and peg.2132 and peg.3172

96. N-acetyl-D-mannosamine transport via PTS (rxn10183)
   Phosphoenolpyruvate [cytosol] + N-Acetyl-D-mannosamine [extracellular] <-> Pyruvate [cytosol] + N-Acetylmannosamine 6-phosphate [cytosol]
   Genes: peg.2131 and peg.2132 and peg.3172

97. sucrose transport via PEP:Pyr PTS (rxn05655)
   Phosphoenolpyruvate [cytosol] + Sucrose [extracellular] <-> Pyruvate [cytosol] + 6-Phosphosucrose [cytosol]
   Genes: peg.2131 and peg.2132 and peg.3172

98. D-sorbitol transport via PEP:Pyr PTS (rxn10184)
   Phosphoenolpyruvate [cytosol] + Sorbitol [extracellular] <-> Pyruvate [cytosol] + Sorbitol 6-phosphate [cytosol]
   Genes: peg.2131 and peg.2132 and peg.3172

99. D-Fructose 1-phosphate D-glyceraldehyde-3-phosphate-lyase (rxn01870), EC 4.1.2.13
   D-fructose-1-phosphate <-> Glycerone-phosphate + D-Glyceraldehyde  (cytosol)
   Genes: peg.751

100. Glycerone phosphate phosphohydrolase (alkaline optimum) (rxn00743), EC 3.1.3.1
   H2O + Glycerone-phosphate -> Phosphate + H+ + Glycerone  (cytosol)
   Genes: peg.981

101. D-Tagatose 1,6-bisphosphate triosephosphate lyase (rxn00787), EC 4.1.2.40
   D-Tagatose 1,6-biphosphate <-> Glycerone-phosphate + Glyceraldehyde3-phosphate  (cytosol)
   Genes: peg.819

102. alpha-D-Glucose 6-phosphate ketol-isomerase (rxn01977), EC 5.1.3.15
   D-glucose-6-phosphate <-> beta-D-Glucose 6-phosphate  (cytosol)
   Genes: peg.360

103. Salicin 6-phosphate glucohydrolase (rxn09992), EC 3.2.1.86
   H2O + Salicin-6P <-> D-glucose-6-phosphate + Saligenin  (cytosol)
   Genes: (peg.2447) or (peg.275)

104. 6-Phospho-beta-D-glucosyl-(1,4)-D-gluxose glucohydrolase (rxn00608), EC 3.2.1.86
   H2O + cellobiose 6-phoshate <-> D-Glucose + D-glucose-6-phosphate  (cytosol)
   Genes: (peg.2447) or (peg.275)

105. xylose isomerase (rxn00223), EC 5.3.1.5
   D-Glucose <-> D-Fructose  (cytosol)
   Genes: peg.3703

106. Amylomaltase (maltotriose) (rxn08126), EC 2.4.1.25, 2.4.1.8, 3.2.1.20
   Maltose + Amylotriose <-> D-Glucose + Maltotetraose  (cytosol)
   Genes: peg.232

107. Amylomaltase (maltotetraose) (rxn08127), EC 2.4.1.25, 2.4.1.8, 3.2.1.20
   Maltose + Maltotetraose <-> D-Glucose + Maltopentaose  (cytosol)
   Genes: peg.232

108. Amylomaltase (maltopentaose) (rxn08128), EC 2.4.1.25, 2.4.1.8, 3.2.1.20
   Maltose + Maltopentaose <-> D-Glucose + Maltohexaose  (cytosol)
   Genes: peg.232

109. Amylomaltase (maltohexaose) (rxn08129), EC 2.4.1.25
   Maltose + Maltohexaose <-> D-Glucose + Maltoheptaose  (cytosol)
   Genes: peg.232

110. Maltodextrin phosphorylase (maltoheptaose) (rxn08943)
   Phosphate + H+ + Maltoheptaose <-> Glucose-1-phosphate + Maltohexaose  (cytosol)
   Genes: peg.231

111. CTP:D-glucose-1-phosphate cytidylyltransferase (rxn00702), EC 2.7.7.33
   CTP + Glucose-1-phosphate <-> PPi + CDP-glucose  (cytosol)
   Genes: peg.2737

112. CDPglucose 4,6-hydro-lyase (rxn01750), EC 4.2.1.45
   CDP-glucose -> H2O + CDP-4-dehydro-6-deoxy-D-glucose  (cytosol)
   Genes: peg.2736

113. cpd00155 phosphorylase (rxn05740)
   Phosphate + H+ + Glycogen <-> Glucose-1-phosphate + glycogen(n-1)  (cytosol)
   Genes: (peg.3249) or (peg.231)

114. Maltodextrin phosphorylase (maltopentaose) (rxn08941)
   Phosphate + H+ + Maltopentaose <-> Glucose-1-phosphate + Maltotetraose  (cytosol)
   Genes: peg.231

115. Maltodextrin phosphorylase (maltohexaose) (rxn08942)
   Phosphate + H+ + Maltohexaose <-> Glucose-1-phosphate + Maltopentaose  (cytosol)
   Genes: peg.231

116. alpha-D-Glucose 1-phosphate 1,6-phosphomutase (rxn00704), EC 5.4.2.5
   Glucose-1-phosphate <-> D-glucose-6-phosphate  (cytosol)
   Genes: peg.1654

117. Arbutin 6-phosphate glucohydrolase (rxn08025), EC 3.2.1.86
   H2O + Arbutin-6P <-> D-glucose-6-phosphate + Quinol  (cytosol)
   Genes: (peg.2447) or (peg.275)

118. glycogen synthase (ADPGlc) (rxn08615), EC 2.4.1.21
   ADPglucose + glycogen(n-1) <-> ADP + Glycogen  (cytosol)
   Genes: peg.3250

119. thiazole phosphate synthesis (rxn09310)
   ATP + L-Tyrosine + L-Cysteine + 1-deoxy-D-xylulose5-phosphate -> H2O + CO2 + PPi + AMP + L-Alanine + 4-Methyl-5--2-phosphoethyl-thiazole + 4-Hydroxy-benzylalcohol  (cytosol)
   Genes: (peg.1116 and peg.2788 and peg.3666 and peg.3667 and peg.3668 and peg.3669 and peg.3670) or (peg.1748 and peg.2788 and peg.3666 and peg.3667 and peg.3668 and peg.3669 and peg.3670) or (peg.2261 and peg.2788 and peg.3666 and peg.3667 and peg.3668 and peg.3669 and peg.3670) or (peg.2788 and peg.3666 and peg.3667 and peg.3668 and peg.3669 and peg.3670 and peg.890)

120. aminopeptidase (rxn12633), EC 3.4.13.18
   H2O + ala-L-asp-L <-> L-Alanine + L-Aspartate  (cytosol)
   Genes: (peg.1734) or (peg.2254) or (peg.2294) or (peg.2831) or (peg.2985 and peg.2986) or (peg.3199)

121. L-Aspartic acid:oxygen oxidoreductase (deaminating) (rxn00262), EC 1.4.3.2
   H2O + O2 + L-Aspartate -> NH3 + H2O2 + Oxaloacetate  (cytosol)
   Genes: peg.1625

122. L-methionine:oxidized-thioredoxin S-oxidoreductase (rxn06077), EC 1.8.4.13
   H2O + L-Methionine + trdox <-> L-Methionine S-oxide + trdrd  (cytosol)
   Genes: peg.3504

123. Ribonucleotide reductase: GTP (rxn05234), EC 1.17.4.2
   GTP + trdrd -> H2O + dGTP + trdox  (cytosol)
   Genes: peg.3212

124. 2'-Deoxycytidine diphosphate:oxidized-thioredoxin 2'-oxidoreductase (rxn06076), EC 1.17.4.1
   CDP + trdrd -> H2O + dCDP + trdox  (cytosol)
   Genes: (peg.103) or (peg.104) or (peg.1685 and peg.1686) or (peg.2486 and peg.2487)

125. Ribonucleotide reductase: ATP (rxn05232), EC 1.17.4.2
   ATP + trdrd -> H2O + dATP + trdox  (cytosol)
   Genes: peg.3212

126. Ribonucleotide reductase: CTP (rxn05235), EC 1.17.4.2
   CTP + trdrd -> H2O + dCTP + trdox  (cytosol)
   Genes: peg.3212

127. Ribonucleotide reductase: GDP (rxn05233), EC 1.17.4.1
   GDP + trdrd -> H2O + dGDP + trdox  (cytosol)
   Genes: (peg.103) or (peg.104) or (peg.1685 and peg.1686) or (peg.2486 and peg.2487)

128. Ribonucleotide reductase: ADP (rxn05231), EC 1.17.4.1
   ADP + trdrd -> H2O + dADP + trdox  (cytosol)
   Genes: (peg.103) or (peg.104) or (peg.1685 and peg.1686) or (peg.2486 and peg.2487)

129. APSPTi (rxn05256), EC 1.8.4.10
   APS + trdrd -> AMP + Sulfite + trdox  (cytosol)
   Genes: peg.2955 and peg.2956

130. 2'-Deoxyuridine 5'-diphosphate:oxidized-thioredoxin (rxn06075), EC 1.17.4.1
   UDP + trdrd -> H2O + dUDP + trdox  (cytosol)
   Genes: (peg.103) or (peg.104) or (peg.1685 and peg.1686) or (peg.2486 and peg.2487)

131. Ribonucleotide reductase: UTP (rxn05236), EC 1.17.4.2
   UTP + trdrd -> H2O + dUTP + trdox  (cytosol)
   Genes: peg.3212

132. hydrogen peroxide reductase (thioredoxin) (rxn09296), EC 1.11.1.-
   H2O2 + trdrd -> 2 H2O + trdox  (cytosol)
   Genes: peg.3423

133. Branched chain amino acid:H+ symporter (Leucine) (rxn05243)
   H+ [extracellular] + L-Leucine [extracellular] <-> H+ [cytosol] + L-Leucine [cytosol]
   Genes: peg.2812

134. TYRt6 (rxn05301), EC 2.A.3.1.-
   H+ [extracellular] + L-Tyrosine [extracellular] <-> H+ [cytosol] + L-Tyrosine [cytosol]
   Genes: (peg.1460) or (peg.2491) or (peg.2904)

135. HISt2 (rxn05299)
   H+ [extracellular] + L-Histidine [extracellular] <-> H+ [cytosol] + L-Histidine [cytosol]
   Genes: peg.3683

136. Succinate-semialdehyde:NADP+ oxidoreductase (rxn00509), EC 1.2.1.16, 1.2.1.79
   H2O + NADP + 4-Oxobutanoate <-> NADPH + Succinate + 2 H+  (cytosol)
   Genes: (peg.2416) or (peg.466 and peg.467)

137. fumarate reductase (rxn08527), EC 1.3.99.1
   Fumarate + Menaquinol 8 <-> Succinate + Menaquinone 8  (cytosol)
   Genes: (peg.2586 and peg.2587 and peg.3543 and peg.3544 and peg.3545 and peg.3546 and peg.3867 and peg.3868) or (peg.2586 and peg.2587 and peg.3867 and peg.3868) or (peg.3543 and peg.3544 and peg.3545 and peg.3546)

138. succinate transporter in/out via proton symport (rxn05654), EC 2.A.56.-.-
   Succinate [extracellular] + H+ [extracellular] <-> Succinate [cytosol] + H+ [cytosol]
   Genes: peg.1475

139. Succintate transport via proton symport (3 H) (rxn10157)
   Succinate [extracellular] + 3 H+ [extracellular] <-> Succinate [cytosol] + 3 H+ [cytosol]
   Genes: peg.3556

140. succinate transport via proton symport (2 H) (rxn10154)
   Succinate [extracellular] + 2 H+ [extracellular] <-> Succinate [cytosol] + 2 H+ [cytosol]
   Genes: peg.3296

141. fumarate reductase (rxn08528), EC 1.3.99.1
   Fumarate + 2-Demethylmenaquinol 8 <-> Succinate + 2-Demethylmenaquinone 8  (cytosol)
   Genes: (peg.2586 and peg.2587 and peg.3543 and peg.3544 and peg.3545 and peg.3546 and peg.3867 and peg.3868) or (peg.2586 and peg.2587 and peg.3867 and peg.3868) or (peg.3543 and peg.3544 and peg.3545 and peg.3546)

142. succinate dehydrogenase (irreversible) (rxn09272), EC 1.3.99.1
   Succinate + Ubiquinone-8 <-> Fumarate + Ubiquinol-8  (cytosol)
   Genes: (peg.2586 and peg.2587 and peg.3543 and peg.3544 and peg.3545 and peg.3546 and peg.3867 and peg.3868) or (peg.2586 and peg.2587 and peg.3867 and peg.3868) or (peg.3543 and peg.3544 and peg.3545 and peg.3546)

143. fumarate transport in/out via proton symport (rxn05561), EC 2.A.56.-.-
   H+ [extracellular] + Fumarate [extracellular] <-> H+ [cytosol] + Fumarate [cytosol]
   Genes: peg.1475

144. Fumarate transport via proton symport (2 H) (rxn10152)
   2 H+ [extracellular] + Fumarate [extracellular] <-> 2 H+ [cytosol] + Fumarate [cytosol]
   Genes: peg.3296

145. protoporphyrinogen oxidase (anaerobic) (rxn09180), EC 1.3.3.4
   3 Fumarate + ProtoporphyrinogenIX <-> 3 Succinate + Protoporphyrin  (cytosol)
   Genes: peg.3323

146. NADH dehydrogenase (demethylmenaquinone-8 & 0 protons) (rxn08976), EC 1.6.5.2, 1.6.5.3
   NADH + H+ + 2-Demethylmenaquinone 8 -> NAD + 2-Demethylmenaquinol 8  (cytosol)
   Genes: (peg.1880) or (peg.2138)

147. Dimethyl sulfoxide reductase (Demethylmenaquinol 8) (rxn08356)
   DMSO + 2-Demethylmenaquinol 8 <-> H2O + Methyl sulfide + 2-Demethylmenaquinone 8  (cytosol)
   Genes: (peg.2105 and peg.2106 and peg.2107) or (peg.2997 and peg.2998 and peg.2999)

148. Dimethyl sulfoxide reductase (Menaquinol 8) (rxn08354)
   DMSO + Menaquinol 8 <-> H2O + Methyl sulfide + Menaquinone 8  (cytosol)
   Genes: (peg.2105 and peg.2106 and peg.2107) or (peg.2997 and peg.2998 and peg.2999)

149. NADH dehydrogenase (menaquinone-8 & 0 protons) (rxn08971), EC 1.6.5.3
   NADH + H+ + Menaquinone 8 -> NAD + Menaquinol 8  (cytosol)
   Genes: (peg.1880) or (peg.2138)

150. cytochrome oxidase bd (menaquinol-8: 2 protons) (rxn10806)
   0.5 O2 [cytosol] + 2 H+ [cytosol] + Menaquinol 8 [cytosol] -> H2O [cytosol] + 2 H+ [extracellular] + Menaquinone 8 [cytosol]
   Genes: (peg.2580 and peg.2581) or (peg.2780 and peg.2781 and peg.2782) or (peg.3867)

151. Nitrate reductase (Menaquinol-8) (rxn10121)
   2 H+ [cytosol] + Nitrate [cytosol] + Menaquinol 8 [cytosol] <-> H2O [cytosol] + 2 H+ [extracellular] + Nitrite [cytosol] + Menaquinone 8 [cytosol]
   Genes: (peg.2172) or (peg.267)

152. ammonium-hydroxide:NAD(P)+ oxidoreductase (rxn00569), EC 1.7.1.4
   3 NADPH + 5 H+ + Nitrite -> 2 H2O + 3 NADP + NH3  (cytosol)
   Genes: peg.266 and peg.267

153. ammonium-hydroxide:NADP+ oxidoreductase (rxn00568), EC 1.7.1.4
   3 NADH + 5 H+ + Nitrite -> 2 H2O + 3 NAD + NH3  (cytosol)
   Genes: peg.266 and peg.267

154. Nitrate reductase (Ubiquinol-8) (rxn10120), EC 1.7.99.4
   2 H+ [cytosol] + Nitrate [cytosol] + Ubiquinol-8 [cytosol] <-> H2O [cytosol] + 2 H+ [extracellular] + Nitrite [cytosol] + Ubiquinone-8 [cytosol]
   Genes: peg.2169 and peg.2170 and peg.2172

155. L-Lactate dehydrogenase (menaquinone) (rxn08793), EC 1.1.2.3
   L-Lactate + Menaquinone 8 -> Pyruvate + Menaquinol 8  (cytosol)
   Genes: peg.1485

156. Trimethylamine N-oxide reductase (menaquinol 8) (rxn09313)
   H+ + (CH3)3NO + Menaquinol 8 <-> H2O + (CH3)3N + Menaquinone 8  (cytosol)
   Genes: (peg.2105 and peg.2106 and peg.2107) or (peg.2997 and peg.2998 and peg.2999)

157. Trimethylamine N-oxide reductase (demethylmenaquinol 8) (rxn09315)
   H+ + (CH3)3NO + 2-Demethylmenaquinol 8 <-> H2O + (CH3)3N + 2-Demethylmenaquinone 8  (cytosol)
   Genes: (peg.2105 and peg.2106 and peg.2107) or (peg.2997 and peg.2998 and peg.2999)